One subsystem of m9-EX_fer_e:2.91Context_Model (extrevaro/e-merlin), a genome-scale metabolic model of Pseudomonas putida KT2440: 135 reactions and 134 genes.
The model file names no subsystems; reactions are grouped by the subsystem or pathway that their identifiers have in BiGG, VMH, KEGG or MetaCyc, so a group may be only a fragment of its pathway.

1. Acyl-carrier protein synthase, EC 2.7.8.7
   Apoprotein + CoA -> Acyl carrier protein + H+ + Adenosine 3',5'-bisphosphate  (cytosol)
   Genes: PP_1183

2. 4-amino-2-methyl-5-phosphomethylpyrimidine synthetase
   5-amino-1-(5-phospho-D-ribosyl)imidazole + H2O + NAD+ -> 4-Amino-2-methyl-5-phosphomethylpyrimidine + 2 Formate + 3 H+ + NADH  (cytosol)
   Genes: PP_4922

3. Phosphomethylpyrimidine kinase, EC 2.7.4.7
   4-Amino-2-methyl-5-phosphomethylpyrimidine + ATP C10H12N5O13P3 -> 2-Methyl-4-amino-5-hydroxymethylpyrimidine diphosphate + ADP C10H12N5O10P2  (cytosol)
   Genes: PP_4782

4. Thiamine-phosphate diphosphorylase, EC 2.5.1.3
   2-Methyl-4-amino-5-hydroxymethylpyrimidine diphosphate + 4-Methyl-5-(2-phosphoethyl)-thiazole + H+ -> Diphosphate + Thiamin monophosphate  (cytosol)
   Genes: PP_4783

5. Thiamine-phosphate kinase, EC 2.7.4.16
   ATP C10H12N5O13P3 + Thiamin monophosphate -> ADP C10H12N5O10P2 + Thiamine diphosphate  (cytosol)
   Genes: PP_0519

6. Thiamin pyrophosphatase, EC 3.6.1, 3.6.1.-, 3.6.1.15
   H2O + Thiamine diphosphate -> H+ + Phosphate + Thiamin monophosphate  (cytosol)
   Genes: PP_5100

7. L-aspartate oxidase, EC 1.4.3.16
   L-Aspartate + O2 -> Hydrogen peroxide + H+ + Iminoaspartate  (cytosol)
   Genes: PP_1426

8. Quinolinate synthase, EC 2.5.1.72
   Dihydroxyacetone phosphate + Iminoaspartate -> 2 H2O + Phosphate + Quinolinate  (cytosol)
   Genes: PP_1231

9. Nicotinate-nucleotide diphosphorylase (carboxylating), EC 2.4.2.19
   2 H+ + 5-Phospho-alpha-D-ribose 1-diphosphate + Quinolinate -> CO2 + Nicotinate D-ribonucleotide + Diphosphate  (cytosol)
   Genes: PP_0787

10. Cobinamide adenyltransferase, EC 2.5.1.17
   ATP C10H12N5O13P3 + Cobinamide + H+ <-> Adenosyl cobinamide + Inorganic triphosphate  (cytosol)
   Genes: PP_1672

11. Adenosyl cobinamide kinase, EC 2.7.1.156
   Adenosyl cobinamide + ATP C10H12N5O13P3 -> Adenosyl cobinamide phosphate + ADP C10H12N5O10P2 + H+  (cytosol)
   Genes: PP_1678

12. Adenosyl cobinamide phosphate guanyltransferase, EC 2.7.7.62
   Adenosyl cobinamide phosphate + GTP C10H12N5O14P3 + H+ -> Adenosine-GDP-cobinamide + Diphosphate  (cytosol)
   Genes: PP_1678

13. Adenosylcobalamin 5'-phosphate synthase, EC 2.7.8.26
   Adenosine-GDP-cobinamide + N1-(alpha-D-ribosyl)-5,6-dimethylbenzimidazole -> Adenosylcobalamin + GMP C10H12N5O8P + H+  (cytosol)
   Genes: PP_1681

14. Cob(I)alamin adenosyltransferase, EC 2.5.1.17
   ATP C10H12N5O13P3 + Cob(I)alamin + H+ <-> Adenosylcobalamin + Inorganic triphosphate  (cytosol)
   Genes: PP_1672

15. Formaldehyde dehydrogenase, EC 1.1.1, 1.1.1.284
   Hydroxymethylglutathione + NAD+ <-> S-Formylglutathione + H+ + NADH  (cytosol)
   Genes: PP_1616

16. S-Formylglutathione hydralase, EC 3.1.2.12
   S-Formylglutathione + H2O -> Formate + Reduced glutathione + H+  (cytosol)
   Genes: PP_1617

17. GDP diphosphokinase, EC 2.7.6.5
   ATP C10H12N5O13P3 + GDP C10H12N5O11P2 -> AMP C10H12N5O7P + H+ + Guanosine 3',5'-bis(diphosphate)  (cytosol)
   Genes: PP_1656 or PP_5302

18. Glutathione hydralase (periplasmic), EC 3.4.19, 3.4.19.13
   Reduced glutathione + H2O -> Cys Gly C5H10N2O3S + L-Glutamate  (periplasm)
   Genes: PP_3535 or PP_4659

19. Glutathione synthetase, EC 6.3.2.3
   ATP C10H12N5O13P3 + Gamma-L-Glutamyl-L-cysteine + Glycine -> ADP C10H12N5O10P2 + Reduced glutathione + H+ + Phosphate  (cytosol)
   Genes: PP_4993

20. GTP cyclohydrolase I, EC 3.5.4.16
   GTP C10H12N5O14P3 + H2O -> 2-Amino-4-hydroxy-6-(erythro-1,2,3-trihydroxypropyl)dihydropteridine triphosphate + Formate + H+  (cytosol)
   Genes: PP_1823 or PP_2512 or PP_3324

21. 6-carboxy-5,6,7,8-tetrahydropterin synthase, EC 4.1.2.50
   2-Amino-4-hydroxy-6-(erythro-1,2,3-trihydroxypropyl)dihydropteridine triphosphate + H2O -> Acetaldehyde + 6-carboxy-5,6,7,8-tetrahydropterin + H+ + Inorganic triphosphate  (cytosol)
   Genes: PP_2341

22. 7-deaza-7-carboxyguanine synthase, EC 4.3.99.3
   6-carboxy-5,6,7,8-tetrahydropterin + H+ -> 7-deaza-7-carboxyguanine + Ammonium  (cytosol)
   Genes: PP_1225

23. 7-cyano-7-carbaguanine synthase, EC 6.3.4.20
   ATP C10H12N5O13P3 + 7-deaza-7-carboxyguanine + Ammonium -> ADP C10H12N5O10P2 + H2O + H+ + Phosphate + 7-cyano-7-carbaguanine  (cytosol)
   Genes: PP_1226

24. 7-cyano-7-deazaguanine reductase, EC 1.7.1.13
   3 H+ + 2 NADPH + 7-cyano-7-carbaguanine -> 2 NADP+ + 7-aminomethyl-7-deazaguanine  (cytosol)
   Genes: PP_2160

25. Dihydroneopterin triphosphate pyrophosphatase, EC 3.6.1.67
   2-Amino-4-hydroxy-6-(erythro-1,2,3-trihydroxypropyl)dihydropteridine triphosphate + H2O -> Dihydroneopterin monophosphate + H+ + Diphosphate  (cytosol)

26. Dihydroneopterin monophosphate dephosphorylase, EC 3.6.1, 3.6.1.-
   Dihydroneopterin monophosphate + H2O -> Dihydroneopterin + Phosphate  (cytosol)

27. Dihydroneopterin epimerase
   Dihydroneopterin <-> Dihydromonapterin  (cytosol)
   Genes: PP_0392

28. Dihydromonapterin reductase
   Dihydromonapterin + H+ + NADPH -> NADP+ + Tetrahydromonapterin  (cytosol)
   Genes: PP_4632

29. GTP cyclohydrolase II (25drapp), EC 3.5.4.25
   GTP C10H12N5O14P3 + 3 H2O -> 2,5-Diamino-6-(ribosylamino)-4-(3H)-pyrimidinone 5'-phosphate + Formate + 2 H+ + Diphosphate  (cytosol)
   Genes: PP_0516 or PP_0522 or PP_3813

30. Diaminohydroxyphosphoribosylaminopryrimidine deaminase (25drapp), EC 3.5.4.26
   2,5-Diamino-6-(ribosylamino)-4-(3H)-pyrimidinone 5'-phosphate + H2O + H+ -> 5-Amino-6-(5'-phosphoribosylamino)uracil + Ammonium  (cytosol)
   Genes: PP_0514

31. 5-amino-6-(5-phosphoribosylamino)uracil reductase, EC 1.1.1.193
   5-Amino-6-(5'-phosphoribosylamino)uracil + H+ + NADPH -> 5-Amino-6-(5'-phosphoribitylamino)uracil + NADP+  (cytosol)
   Genes: PP_0514

32. Pyrimidine phosphatase, EC 3.1.3.-, 3.1.3.104
   5-Amino-6-(5'-phosphoribitylamino)uracil + H2O -> 4-(1-D-Ribitylamino)-5-aminouracil + Phosphate  (cytosol)

33. Riboflavin synthase, EC 2.5.1.78, 2.5.1.9
   4-(1-D-Ribitylamino)-5-aminouracil + 3,4-dihydroxy-2-butanone 4-phosphate -> 6,7-Dimethyl-8-(1-D-ribityl)lumazine + 2 H2O + Phosphate  (cytosol)
   Genes: PP_0515 or PP_2916

34. Riboflavin synthase, EC 2.5.1.9
   2 6,7-Dimethyl-8-(1-D-ribityl)lumazine -> 4-(1-D-Ribitylamino)-5-aminouracil + Riboflavin C17H20N4O6  (cytosol)
   Genes: PP_0517

35. Riboflavin kinase, EC 2.7.1.26
   ATP C10H12N5O13P3 + Riboflavin C17H20N4O6 -> ADP C10H12N5O10P2 + FMN C17H19N4O9P + H+  (cytosol)
   Genes: PP_0602

36. FMN adenylyltransferase, EC 2.7.7.2
   ATP C10H12N5O13P3 + FMN C17H19N4O9P + H+ -> FAD + Diphosphate  (cytosol)
   Genes: PP_0602

37. FMN reductase, EC 1.5.1.-, 1.5.1.36, 1.5.1.39
   FMN C17H19N4O9P + H+ + NADH -> Reduced FMN + NAD+  (cytosol)
   Genes: PP_2764 or PP_4646

38. GTP diphosphokinase, EC 2.7.6.5
   ATP C10H12N5O13P3 + GTP C10H12N5O14P3 -> AMP C10H12N5O7P + Guanosine 3'-diphosphate 5'-triphosphate + H+  (cytosol)
   Genes: PP_1656

39. ISC [4Fe-4S] Transfer
   4 H+ + IscU with bound [4Fe-4S] cluster -> [4Fe-4S] iron-sulfur cluster + IscU scaffold protein  (cytosol)
   Genes: PP_0843 and PP_0844

40. Lipoate synthase
   [4Fe-4S] iron-sulfur cluster + 2 S-Adenosyl-L-methionine + H+ + NAD+ + Octanoate (protein bound) -> [2Fe-2S] iron-sulfur cluster + 2 5'-Deoxyadenosine + 2 Fe2+ + Lipoate (protein bound) + 2 L-Methionine + NADH  (cytosol)
   Genes: PP_4800

41. Biotin synthase
   [2Fe-2S] iron-sulfur cluster + S-Adenosyl-L-methionine + Dethiobiotin -> [2Fe-1S] desulfurated iron-sulfur cluster + Biotin + 5'-Deoxyadenosine + H+ + L-Methionine  (cytosol)
   Genes: PP_0362

42. ISC [2Fe-2S] regeneration
   [2Fe-1S] desulfurated iron-sulfur cluster + IscS with bound sulfur + IscU scaffold protein -> 4 H+ + IscS sulfur acceptor protein + IscU with bound [2Fe-2S] cluster  (cytosol)
   Genes: (PP_0842 and PP_0843) or (PP_0843 and PP_2435)

43. ISC Cysteine desulfuration
   L-Cysteine + IscS sulfur acceptor protein -> L-Alanine + IscS with bound sulfur  (cytosol)
   Genes: PP_0842 or PP_2435

44. 8-amino-7-oxononanoate synthase, EC 2.3.1.47
   L-Alanine + Pimeloyl-[acyl-carrier protein] -> 8-Amino-7-oxononanoate + Acyl carrier protein + CO2  (cytosol)
   Genes: PP_0363

45. Adenosylmethionine-8-amino-7-oxononanoate transaminase, EC 2.6.1.62
   8-Amino-7-oxononanoate + S-Adenosyl-L-methionine <-> S-Adenosyl-4-methylthio-2-oxobutanoate + 7,8-Diaminononanoate  (cytosol)
   Genes: PP_4984

46. Dethiobiotin synthase, EC 6.3.3.3
   ATP C10H12N5O13P3 + CO2 + 7,8-Diaminononanoate -> ADP C10H12N5O10P2 + Dethiobiotin + 3 H+ + Phosphate  (cytosol)
   Genes: PP_0366

47. MoaD sulfuration (nadh, assumed)
   IscS with bound sulfur + MoaD Protein with bound AMP + NADH -> AMP C10H12N5O7P + IscS sulfur acceptor protein + MoaD Protein with thiocarboxylate + NAD+  (cytosol)
   Genes: (PP_0842 and PP_1293) or (PP_1293 and PP_2435)

48. Molybdopterin synthase
   Cyclic pyranopterin monophosphate + Copper + 2 MoaD Protein with thiocarboxylate -> 5 H+ + 2 MoaD Protein with carboxylate + Molybdopterin  (cytosol)
   Genes: PP_1293 and PP_1294

49. Molybdopterin synthase sulfurylase
   ATP C10H12N5O13P3 + H+ + MoaD Protein with carboxylate -> MoaD Protein with bound AMP + Diphosphate  (cytosol)
   Genes: PP_0735

50. Molybdopterin adenylyltransferase, EC 2.7.7.75
   ATP C10H12N5O13P3 + H+ + Molybdopterin -> Adenylated molybdopterin + Diphosphate  (cytosol)
   Genes: PP_2122 or PP_4600

51. Molybdenum cofactor synthase
   2 H+ + Molybdate + Adenylated molybdopterin -> AMP C10H12N5O7P + Copper + H2O + Molybdenum cofactor  (cytosol)
   Genes: PP_2123

52. Molybdopterin guanine dinucleotide synthase
   GTP C10H12N5O14P3 + H+ + Molybdenum cofactor -> Molybdopterin guanine dinucleotide + Diphosphate  (cytosol)
   Genes: PP_3457

53. Bis-molybdenum cofactor synthase
   Molybdenum cofactor + Adenylated molybdopterin -> AMP C10H12N5O7P + Bis-molybdenum cofactor + Copper  (cytosol)
   Genes: PP_2123

54. Bis-molybdopterin guanine dinucleotide synthase (single GDP)
   Bis-molybdenum cofactor + GTP C10H12N5O14P3 + H+ -> Bis-molybdopterin mono-guanine dinucleotide + Diphosphate  (cytosol)
   Genes: PP_3457

55. Bis-molybdopterin guanine dinucleotide synthase
   Bis-molybdopterin mono-guanine dinucleotide + GTP C10H12N5O14P3 + H+ -> Bis-molybdopterin guanine dinucleotide + Diphosphate  (cytosol)
   Genes: PP_3457

56. Tungsten pterin cofactor synthase
   2 H+ + Adenylated molybdopterin + Tungstate -> AMP C10H12N5O7P + Copper + H2O + Tungsten binding cofactor  (cytosol)
   Genes: PP_2123

57. Tungsten bispterin cofactor synthase
   Adenylated molybdopterin + Tungsten binding cofactor -> AMP C10H12N5O7P + Tungsten bispterin cofactor + Copper  (cytosol)
   Genes: PP_2123

58. Tungsten bispterin guanine dinucleotide synthase (single GDP)
   Tungsten bispterin cofactor + GTP C10H12N5O14P3 + H+ -> Tungsten bispterin cofactor mono-guanine dinucleotide + Diphosphate  (cytosol)
   Genes: PP_3457

59. Tungsten bispterin guanine dinucleotide synthase
   Tungsten bispterin cofactor mono-guanine dinucleotide + GTP C10H12N5O14P3 + H+ -> Tungsten bispterin cofactor guanine dinucleotide + Diphosphate  (cytosol)
   Genes: PP_3457

60. ISC [2Fe-2S] Transfer
   4 H+ + IscU with bound [2Fe-2S] cluster -> [2Fe-2S] iron-sulfur cluster + IscU scaffold protein  (cytosol)
   Genes: PP_0843 and PP_0844

61. 5'-deoxyadenosine nuclosidase
   5'-Deoxyadenosine + H2O -> 5'-deoxyribose + Adenine  (cytosol)

62. Ferrochelatase, EC 4.99.1.1
   Fe2+ + Protoporphyrin -> 2 H+ + Protoheme C34H30FeN4O4  (cytosol)
   Genes: PP_0744

63. Heme O synthase, EC 2.5.1.-
   Farnesyl diphosphate + H2O + Protoheme C34H30FeN4O4 -> Heme O C49H56FeN4O5 + Diphosphate  (cytosol)
   Genes: PP_0110 or PP_0816

64. Sirohydrochlorin ferrochelatase, EC 4.99.1.4
   Fe2+ + Sirohydrochlorin -> 3 H+ + Siroheme C42H36FeN4O16  (cytosol)
   Genes: PP_3999

65. Lipoyl(octanoyl) transferase
   H+ + Octanoyl-ACP (n-C8:0ACP) -> Acyl carrier protein + Octanoate (protein bound)  (cytosol)
   Genes: PP_4801

66. Malonyl-CoA methyltransferase
   S-Adenosyl-L-methionine + Malonyl CoA C24H33N7O19P3S -> S-Adenosyl-L-homocysteine + Malonyl-CoA methyl ester  (cytosol)
   Genes: PP_0365

67. 3-Oxo-glutaryl-[ACP] methyl ester synthase
   H+ + Malonyl-[acyl-carrier protein] + Malonyl-CoA methyl ester -> CO2 + CoA + 3-Oxo-glutaryl-[acyl-carrier protein] methyl ester  (cytosol)
   Genes: PP_4379 or PP_4545

68. 3-Oxo-glutaryl-[ACP] methyl ester reductase
   H+ + NADPH + 3-Oxo-glutaryl-[acyl-carrier protein] methyl ester -> 3-Hydroxyglutaryl-[acyl-carrier protein] methyl ester + NADP+  (cytosol)
   Genes: PP_1914

69. 3-Oxo-glutaryl-[ACP] methyl ester dehydratase, EC 4.2.1.59
   3-Hydroxyglutaryl-[acyl-carrier protein] methyl ester -> Enoylglutaryl-[acyl-carrier protein] methyl ester + H2O  (cytosol)
   Genes: PP_1602

70. Enoylglutaryl-[ACP] methyl ester reductase, EC 1.3.1.10
   Enoylglutaryl-[acyl-carrier protein] methyl ester + H+ + NADPH -> Glutaryl-[acyl-carrier protein] methyl ester + NADP+  (cytosol)

71. 3-Oxo-pimeloyl-[ACP] methyl ester synthase
   Glutaryl-[acyl-carrier protein] methyl ester + H+ + Malonyl-[acyl-carrier protein] -> Acyl carrier protein + CO2 + 3-Oxo-pimeloyl-[acyl-carrier protein] methyl ester  (cytosol)
   Genes: PP_4175

72. 3-Oxo-pimeloyl-[ACP] methyl ester reductase
   H+ + NADPH + 3-Oxo-pimeloyl-[acyl-carrier protein] methyl ester -> 3-Hydroxypimeloyl-[acyl-carrier protein] methyl ester + NADP+  (cytosol)
   Genes: PP_1914

73. 3-Oxo-pimeloyl-[ACP] methyl ester dehydratase, EC 4.2.1.59
   3-Hydroxypimeloyl-[acyl-carrier protein] methyl ester -> Enoylpimeloyl-[acyl-carrier protein] methyl ester + H2O  (cytosol)
   Genes: PP_1602

74. Enoylpimeloyl-[ACP] methyl ester reductase, EC 1.3.1.10
   Enoylpimeloyl-[acyl-carrier protein] methyl ester + H+ + NADPH -> NADP+ + Pimeloyl-[acyl-carrier protein] methyl ester  (cytosol)

75. Pimeloyl-[ACP] methyl ester esterase, EC 3.1.1.85
   H2O + Pimeloyl-[acyl-carrier protein] methyl ester -> Methanol + Pimeloyl-[acyl-carrier protein]  (cytosol)
   Genes: PP_0364

76. 2C-methyl-D-erythritol 2,4 cyclodiphosphate dehydratase
   2-C-methyl-D-erythritol 2,4-cyclodiphosphate + 2 Flavodoxin reduced + H+ -> 2 Flavodoxin semi oxidized + 1-hydroxy-2-methyl-2-(E)-butenyl 4-diphosphate + H2O  (cytosol)
   Genes: PP_0853 and PP_1625

77. 1-hydroxy-2-methyl-2-(E)-butenyl 4-diphosphate reductase (dmpp), EC 1.17.1.2
   1-hydroxy-2-methyl-2-(E)-butenyl 4-diphosphate + H+ + NADH -> Dimethylallyl diphosphate + H2O + NAD+  (cytosol)
   Genes: PP_0606

78. Dimethylallyltranstransferase, EC 2.5.1.1
   Dimethylallyl diphosphate + Isopentenyl diphosphate -> Geranyl diphosphate + Diphosphate  (cytosol)
   Genes: PP_0528

79. Geranyltranstransferase, EC 2.5.1.10
   Geranyl diphosphate + Isopentenyl diphosphate -> Farnesyl diphosphate + Diphosphate  (cytosol)
   Genes: PP_0528

80. Octaprenyl pyrophosphate synthase, EC 2.5.1.90
   Farnesyl diphosphate + 5 Isopentenyl diphosphate -> All-trans-Octaprenyl diphosphate + 5 Diphosphate  (cytosol)
   Genes: PP_0687

81. Hydroxybenzoate octaprenyltransferase, EC 2.5.1.39
   4-Hydroxybenzoate + All-trans-Octaprenyl diphosphate -> 3-Octaprenyl-4-hydroxybenzoate + Diphosphate  (cytosol)
   Genes: PP_5318

82. Octaprenyl-hydroxybenzoate decarboxylase, EC 4.1.1.98
   3-Octaprenyl-4-hydroxybenzoate + H+ -> 2-Octaprenylphenol + CO2  (cytosol)
   Genes: PP_0548 or PP_5213

83. 2-Octaprenylphenol hydroxylase
   2-Octaprenylphenol + 0.5 O2 -> 2-Octaprenyl-6-hydroxyphenol  (cytosol)
   Genes: PP_5013

84. 2-octaprenyl-6-hydroxyphenol methylase, EC 2.1.1.222
   2-Octaprenyl-6-hydroxyphenol + S-Adenosyl-L-methionine -> 2-Octaprenyl-6-methoxyphenol + S-Adenosyl-L-homocysteine + H+  (cytosol)
   Genes: PP_1765

85. 2-octaprenyl-6-methoxyphenol hydroxylase
   2-Octaprenyl-6-methoxyphenol + 0.5 O2 -> 2-Octaprenyl-6-methoxy-1,4-benzoquinol  (cytosol)
   Genes: PP_5199

86. 2-Octaprenyl-6-methoxy-benzoquinol methylase, EC 2.1.1.201
   2-Octaprenyl-6-methoxy-1,4-benzoquinol + S-Adenosyl-L-methionine -> 2-Octaprenyl-3-methyl-6-methoxy- 1,4-benzoquinol + S-Adenosyl-L-homocysteine + H+  (cytosol)
   Genes: PP_5011

87. 2-Octaprenyl-3-methyl-6-methoxy-1,4-benzoquinol hydroxylase
   2-Octaprenyl-3-methyl-6-methoxy- 1,4-benzoquinol + 0.5 O2 -> 2-Octaprenyl-3-methyl-5-hydroxy-6-methoxy-1,4-benzoquinol  (cytosol)
   Genes: PP_0427 or PP_5197

88. 3-Dimethylubiquinonol 3-methyltransferase, EC 2.1.1.64
   2-Octaprenyl-3-methyl-5-hydroxy-6-methoxy-1,4-benzoquinol + S-Adenosyl-L-methionine -> S-Adenosyl-L-homocysteine + H+ + Ubiquinol-8  (cytosol)
   Genes: PP_1765

89. Undecaprenyl diphosphate synthase, EC 2.5.1, 2.5.1.31, 2.5.1.
   Farnesyl diphosphate + 8 Isopentenyl diphosphate -> 8 Diphosphate + Undecaprenyl diphosphate  (cytosol)
   Genes: PP_1595

90. Isopentenyl-diphosphate D-isomerase, EC 5.3.3.2
   Isopentenyl diphosphate <-> Dimethylallyl diphosphate  (cytosol)
   Genes: PP_0565

91. 1-hydroxy-2-methyl-2-(E)-butenyl 4-diphosphate reductase (ipdp), EC 1.17.1.2
   1-hydroxy-2-methyl-2-(E)-butenyl 4-diphosphate + H+ + NADH -> H2O + Isopentenyl diphosphate + NAD+  (cytosol)
   Genes: PP_0606

92. 3-methyl-2-oxobutanoate hydroxymethyltransferase, EC 2.1.2.11
   3-Methyl-2-oxobutanoate + H2O + 5,10-Methylenetetrahydrofolate -> 2-Dehydropantoate + 5,6,7,8-Tetrahydrofolate  (cytosol)
   Genes: PP_4699

93. 2-dehydropantoate 2-reductase, EC 1.1.1.169
   2-Dehydropantoate + H+ + NADPH -> NADP+ + (R)-Pantoate  (cytosol)
   Genes: PP_1351 or PP_2325 or PP_2998

94. Pantothenate synthase, EC 6.3.2.1
   Beta-Alanine + ATP C10H12N5O13P3 + (R)-Pantoate -> AMP C10H12N5O7P + H+ + (R)-Pantothenate + Diphosphate  (cytosol)
   Genes: PP_4700

95. Pantothenate kinase, EC 2.7.1.33
   ATP C10H12N5O13P3 + (R)-Pantothenate -> D-4'-Phosphopantothenate + ADP C10H12N5O10P2 + H+  (cytosol)
   Genes: PP_0438

96. Phosphopantothenate-cysteine ligase, EC 6.3.2.5
   D-4'-Phosphopantothenate + CTP C9H12N3O14P3 + L-Cysteine -> N-((R)-4-Phosphopantothenoyl)-L-cysteine + CMP C9H12N3O8P + H+ + Diphosphate  (cytosol)
   Genes: PP_5285

97. Phosphopantothenoylcysteine decarboxylase, EC 4.1.1.36
   N-((R)-4-Phosphopantothenoyl)-L-cysteine + H+ -> CO2 + Pantetheine 4'-phosphate  (cytosol)
   Genes: PP_5285

98. Pantetheine-phosphate adenylyltransferase, EC 2.7.7.3
   ATP C10H12N5O13P3 + H+ + Pantetheine 4'-phosphate -> Dephospho-CoA + Diphosphate  (cytosol)
   Genes: PP_5123

99. Dephospho-CoA kinase, EC 2.7.1.24
   ATP C10H12N5O13P3 + Dephospho-CoA -> ADP C10H12N5O10P2 + CoA + H+  (cytosol)
   Genes: PP_0631

100. Dihydrofolate reductase, EC 1.5.1.3
   7,8-Dihydrofolate + H+ + NADPH <-> NADP+ + 5,6,7,8-Tetrahydrofolate  (cytosol)
   Genes: PP_5132

101. NAD diphosphatase, EC 3.6.1.22, 3.6.1.9
   H2O + NAD+ -> AMP C10H12N5O7P + 2 H+ + NMN C11H14N2O8P  (cytosol)
   Genes: PP_4029

102. Nicotinamide-nucleotide amidase, EC 3.5.1.42
   H2O + NMN C11H14N2O8P -> Ammonium + Nicotinate D-ribonucleotide  (cytosol)
   Genes: PP_1628

103. NMN nucleosidase, EC 3.2.2.14
   H2O + NMN C11H14N2O8P -> H+ + Nicotinamide + Alpha-D-Ribose 5-phosphate  (cytosol)
   Genes: PP_2460

104. NAD kinase, EC 2.7.1.23
   ATP C10H12N5O13P3 + NAD+ -> ADP C10H12N5O10P2 + H+ + NADP+  (cytosol)
   Genes: PP_2012

105. NAD synthase (nh3), EC 6.3.1.5, 6.3.5.1
   ATP C10H12N5O13P3 + Deamino-NAD+ + Ammonium -> AMP C10H12N5O7P + H+ + NAD+ + Diphosphate  (cytosol)
   Genes: PP_4869

106. Nicotinic acid mononucleotide pyrophosphorylase, EC 6.3.4.21
   ATP C10H12N5O13P3 + H2O + Nicotinate + 5-Phospho-alpha-D-ribose 1-diphosphate -> ADP C10H12N5O10P2 + Nicotinate D-ribonucleotide + Phosphate + Diphosphate  (cytosol)
   Genes: PP_4868

107. Pyridoxamine 5'-phosphate oxidase, EC 1.4.3.5
   H2O + O2 + Pyridoxamine 5'-phosphate -> Hydrogen peroxide + Ammonium + Pyridoxal 5'-phosphate  (cytosol)
   Genes: PP_1129

108. Alpha-ribazole 5-phosphate phosphatase, EC 3.1.3.73
   N1-(5-Phospho-alpha-D-ribosyl)-5,6-dimethylbenzimidazole + H2O -> Phosphate + N1-(alpha-D-ribosyl)-5,6-dimethylbenzimidazole  (cytosol)
   Genes: PP_1680

109. 4-amino-4-deoxychorismate synthase, EC 2.6.1.85
   Chorismate + L-Glutamine -> 4-amino-4-deoxychorismate + L-Glutamate  (cytosol)
   Genes: PP_2329

110. 4-aminobenzoate synthase, EC 4.1.3.38
   4-amino-4-deoxychorismate -> 4-Aminobenzoate + H+ + Pyruvate  (cytosol)
   Genes: PP_1917

111. 1-deoxy-D-xylulose 5-phosphate synthase, EC 2.2.1.7
   Glyceraldehyde 3-phosphate + H+ + Pyruvate -> CO2 + 1-deoxy-D-xylulose 5-phosphate  (cytosol)
   Genes: PP_0527

112. Pyridoxine 5'-phosphate synthase
   1-deoxy-D-xylulose 5-phosphate + NAD+ + O-Phospho-4-hydroxy-L-threonine -> CO2 + 2 H2O + H+ + NADH + Pyridoxine 5'-phosphate + Phosphate  (cytosol)
   Genes: PP_0402 and PP_1436

113. Pyridoxine 5'-phosphate oxidase, EC 1.4.3.5
   O2 + Pyridoxine 5'-phosphate -> Hydrogen peroxide + Pyridoxal 5'-phosphate  (cytosol)
   Genes: PP_1129

114. Thiazole phosphate synthesis
   ATP C10H12N5O13P3 + L-Cysteine + 1-deoxy-D-xylulose 5-phosphate + L-Tyrosine -> 4-Hydroxy-benzyl alcohol + 4-Methyl-5-(2-phosphoethyl)-thiazole + L-Alanine + AMP C10H12N5O7P + CO2 + H2O + H+ + Diphosphate  (cytosol)
   Genes: (PP_0842 and PP_5045 and PP_5104 and PP_5105) or (PP_2435 and PP_5045 and PP_5104 and PP_5105)

115. 1-deoxy-D-xylulose reductoisomerase, EC 1.1.1.267
   1-deoxy-D-xylulose 5-phosphate + H+ + NADPH -> 2-C-methyl-D-erythritol 4-phosphate + NADP+  (cytosol)
   Genes: PP_1597

116. 2-C-methyl-D-erythritol 4-phosphate cytidylyltransferase, EC 2.7.7.60
   2-C-methyl-D-erythritol 4-phosphate + CTP C9H12N3O14P3 + H+ -> 4-(cytidine 5'-diphospho)-2-C-methyl-D-erythritol + Diphosphate  (cytosol)
   Genes: PP_1614

117. 4-(cytidine 5'-diphospho)-2-C-methyl-D-erythritol kinase, EC 2.7.1.148
   4-(cytidine 5'-diphospho)-2-C-methyl-D-erythritol + ATP C10H12N5O13P3 -> 2-phospho-4-(cytidine 5'-diphospho)-2-C-methyl-D-erythritol + ADP C10H12N5O10P2 + H+  (cytosol)
   Genes: PP_0723

118. Dihydrofolate synthase, EC 6.3.2.12, 6.3.2.17
   ATP C10H12N5O13P3 + Dihydropteroate + L-Glutamate -> ADP C10H12N5O10P2 + 7,8-Dihydrofolate + H+ + Phosphate  (cytosol)
   Genes: PP_1997

119. Glutamyl-tRNA synthetase, EC 6.1.1, 6.1.1.17, 6.1.1.24
   ATP C10H12N5O13P3 + L-Glutamate + TRNA (Glu) -> AMP C10H12N5O7P + L-Glutamyl-tRNA(Glu) + Diphosphate  (cytosol)
   Genes: PP_1977

120. Glutamyl-tRNA reductase, EC 1.2.1.70
   L-Glutamyl-tRNA(Glu) + H+ + NADPH -> L-Glutamate 1-semialdehyde + NADP+ + TRNA (Glu)  (cytosol)
   Genes: PP_0732

121. Glutamate-1-semialdehyde aminotransferase, EC 5.4.3.8
   L-Glutamate 1-semialdehyde <-> 5-Amino-4-oxopentanoate  (cytosol)
   Genes: PP_4784

122. Porphobilinogen synthase, EC 4.2.1.24
   2 5-Amino-4-oxopentanoate -> 2 H2O + H+ + Porphobilinogen  (cytosol)
   Genes: PP_2913 or PP_3322

123. Hydroxymethylbilane synthase, EC 2.5.1.61, 4.3.1.8
   H2O + 4 Porphobilinogen -> Hydroxymethylbilane + 4 Ammonium  (cytosol)
   Genes: PP_0186

124. Uroporphyrinogen-III synthase, EC 4.2.1.75
   Hydroxymethylbilane -> H2O + Uroporphyrinogen III  (cytosol)
   Genes: PP_0187

125. Uroporphyrinogen methyltransferase, EC 2.1.1.107
   2 S-Adenosyl-L-methionine + Uroporphyrinogen III -> 2 S-Adenosyl-L-homocysteine + Dihydrosirohydrochlorin + H+  (cytosol)
   Genes: PP_0188 or PP_2090 or PP_3999

126. Sirohydrochlorin dehydrogenase (NAD), EC 1.3.1.76
   Dihydrosirohydrochlorin + NAD+ -> H+ + NADH + Sirohydrochlorin  (cytosol)
   Genes: PP_3999

127. Uroporphyrinogen decarboxylase (uroporphyrinogen III), EC 4.1.1.37
   4 H+ + Uroporphyrinogen III -> 4 CO2 + Coproporphyrinogen III  (cytosol)
   Genes: PP_5074

128. Coproporphyrinogen oxidase (O2 required), EC 1.3.3.3
   Coproporphyrinogen III + 2 H+ + O2 -> 2 CO2 + 2 H2O + Protoporphyrinogen IX  (cytosol)
   Genes: PP_0073

129. Protoporphyrinogen oxidase (aerobic), EC 1.3.3.4
   1.5 O2 + Protoporphyrinogen IX -> 3 H2O + Protoporphyrin  (cytosol)
   Genes: PP_0189

130. O-Phospho-4-hydroxy-L-threonine:2-oxoglutarate aminotransferase, EC 2.6.1.52
   L-Glutamate + 2-Oxo-3-hydroxy-4-phosphobutanoate <-> 2-Oxoglutarate + O-Phospho-4-hydroxy-L-threonine  (cytosol)
   Genes: PP_1768

131. 4-Hydroxy-L-threonine synthase, EC 4.2.3, 4.2.3.1
   H2O + O-Phospho-4-hydroxy-L-threonine -> 4-Hydroxy-L-threonine + Phosphate  (cytosol)
   Genes: PP_0662 or PP_1471

132. Cyclic pyranopterin monophosphate synthase, EC 4.1.99.18
   GTP C10H12N5O14P3 + H2O -> Cyclic pyranopterin monophosphate + Diphosphate  (cytosol)
   Genes: (PP_1292 and PP_1969) or (PP_1292 and PP_2482) or (PP_1292 and PP_4597)

133. 3,4-Dihydroxy-2-butanone-4-phosphate synthase, EC 4.1.99.12
   D-Ribulose 5-phosphate -> 3,4-dihydroxy-2-butanone 4-phosphate + Formate + H+  (cytosol)
   Genes: PP_0516 or PP_0530 or PP_3813

134. Erythrose 4-phosphate dehydrogenase, EC 1.2.1.72
   D-Erythrose 4-phosphate + H2O + NAD+ <-> 4-Phospho-D-erythronate + 2 H+ + NADH  (cytosol)
   Genes: PP_4964

135. Erythronate 4-phosphate (4per) dehydrogenase, EC 1.1.1.290
   4-Phospho-D-erythronate + NAD+ <-> H+ + NADH + 2-Oxo-3-hydroxy-4-phosphobutanoate  (cytosol)
   Genes: PP_2117

Genes: PP_1183, PP_4984, PP_4922, PP_0363, PP_0514, PP_1426, PP_1672, PP_1226, PP_2160, PP_1225, PP_0723, PP_5132, PP_1997, PP_4632, PP_0392, PP_0528, PP_0606, PP_1765, PP_1616, PP_0744, PP_0602, PP_2764, PP_4646, PP_4784, PP_1656, PP_5302, PP_0732, PP_1977, PP_3535, PP_4659, PP_4993, PP_1823, PP_2512, PP_3324, PP_0516, PP_0522, PP_3813, PP_5318, PP_0110, PP_0816, PP_0186, PP_0842, PP_0843, PP_2435, PP_0844, PP_0565, PP_4801, PP_4800, PP_0365, PP_0853, PP_1625, PP_1614, PP_1293, PP_2123, PP_3457, PP_4699, PP_2122, PP_4600, PP_1294, PP_0735, PP_4029, PP_2012, PP_4869, PP_4868, PP_1628, PP_2460, PP_0787, PP_0687, PP_1602, PP_1914, PP_4379, PP_4545, PP_1768, PP_4700, PP_5011, PP_0427, PP_5197, PP_5199, PP_0548, PP_5213, PP_5013, PP_4175, PP_1129, PP_0402, PP_1436, PP_2117, PP_0364, PP_4782, PP_0438, PP_2913, PP_3322, PP_5285, PP_0189, PP_5123, PP_1231, PP_0515, PP_2916, PP_0517, PP_1680, PP_1617, PP_3999, PP_5100, PP_5045, PP_5104, PP_5105, PP_0519, PP_4783, PP_1595, PP_0188, PP_2090, PP_0187, PP_5074, PP_1678, PP_1917, PP_2329, PP_1681, PP_0362, PP_2341, PP_1292, PP_1969, PP_2482, PP_4597, PP_0073, PP_0530, PP_0366, PP_0631, PP_1351, PP_2325, PP_2998, PP_1597, PP_0527, PP_4964, PP_0662, PP_1471

Subsystem: Cofactor and Prosthetic Group Biosynthesis